Pathway: Streptomycin biosynthesis - Brucella sp. BO3
KEGG pathway brub00521
Organism: Brucella sp. BO3 (Prokaryotes > Bacteria > Alphaproteobacteria > Brucella)
The steps and any description are KEGG's general ones. This genome's genes are matched to them by orthology.
Only part of this genome's gene assignments is listed here.
Class: Metabolism > Biosynthesis of other secondary metabolites

Streptomycin is an aminocyclitol-aminoglycoside antibiotic produced by Streptomyces griseus. Streptomycin consists of aminocyclitol (streptidine), 6-deoxyhexose (streptose), and N-methyl-L-glucosamine moieties, which are formed by independent biosynthetic pathways. All of the moieties are derived from D-glucose. The streptidine moiety is synthesized via myo-inositol, which is then oxidized at C-1 and transaminated to give scyllo-inosamine. After phosphorylation, the compound is transamidinated by arginine. The same procedure is repeated at the C-3 position. The streptose moiety is made from D-glucose via a dTDP-glucose pathway. The exact biosynthetic route for the N-methyl-L-glucosamine moiety is unknown, though the biosynthetic gene cluster have been proposed.

## dTDP-L-Rha biosynthesis, Glc-1P => dTDP-L-Rha (module M00793, complete in this genome)
1) D-Glucose 1-phosphate => dTDP-glucose. dTTP + D-Glucose 1-phosphate <=> Diphosphate + dTDP-glucose (R02328, EC 2.7.7.24). Catalysed by glucose-1-phosphate thymidylyltransferase: rfbA (GRI33_02515).
2) dTDP-glucose => dTDP-4-oxo-6-deoxy-D-glucose. dTDP-glucose <=> dTDP-4-oxo-6-deoxy-D-glucose + H2O (R06513, EC 4.2.1.46). Catalysed by dTDP-glucose 4,6-dehydratase: rfbB (GRI33_02525).
3) dTDP-4-oxo-6-deoxy-D-glucose <=> dTDP-4-dehydro-beta-L-rhamnose (R06514, EC 5.1.3.13). Catalysed by dTDP-4-dehydrorhamnose 3,5-epimerase: rfbC (GRI33_02520), rfbC (GRI33_14965).
4) dTDP-4-dehydro-beta-L-rhamnose => dTDP-L-rhamnose. dTDP-L-rhamnose + NADP+ <=> dTDP-4-dehydro-beta-L-rhamnose + NADPH + H+ (R02777, EC 1.1.1.133). Catalysed by dTDP-4-dehydrorhamnose reductase: rfbD (GRI33_02530).

## Further reactions
* myo-Inositol => 2,4,6/3,5-Pentahydroxycyclohexanone. myo-Inositol + NAD+ <=> 2,4,6/3,5-Pentahydroxycyclohexanone + NADH + H+ (R01183, EC 1.1.1.18). Catalysed by myo-inositol 2-dehydrogenase / D-chiro-inositol 1-dehydrogenase: iolG (GRI33_13740).

## Modules complete in this genome
* dTDP-L-Rha biosynthesis, Glc-1P => dTDP-L-Rha (M00793)
